Pathway: Penicillin and cephalosporin biosynthesis - Bacillus mycoides ATCC 6462
KEGG pathway bmyo00311
Organism: Bacillus mycoides ATCC 6462 (Prokaryotes > Bacteria > Bacilli > Bacillus)
The steps and any description are KEGG's general ones. This genome's genes are matched to them by orthology.
Class: Metabolism > Biosynthesis of other secondary metabolites

## Reactions
Penicillin => 6-Aminopenicillanate. Penicillin + H2O <=> Carboxylate + 6-Aminopenicillanate (R02170, EC 3.5.1.11). Catalysed by penicillin G amidase: BG05_2814; penicillin V amidase: BG05_2256.
Penicillin => Penicilloic acid. Penicillin + H2O <=> Penicilloic acid (R06363, EC 3.5.2.6). Catalysed by beta-lactamase class A: blaZ (BG05_3403), penPC (BG05_3529), blaZ (BG05_4977).
